One subsystem of AGORA2 Mycoplasma hyopneumoniae J, a genome-scale metabolic model of Mycoplasma hyopneumoniae J, version 2.01: 5 reactions.
Reactions are grouped by the subsystem they have in other AGORA2 strains.

1. Cobinamide adenyltransferase, EC 2.5.1.17
   ATP + Cobinamide + H+ ⇌ Adenosyl cobinamide + triphosphate(5-)  (cytoplasm)
   MetaNetX MNXR81868

2. Adenosyl cobinamide kinase, EC 2.7.1.156
   Adenosyl cobinamide + ATP → Adenosyl cobinamide phosphate + ADP + H+  (cytoplasm)
   MetaNetX MNXR81559

3. Adenosyl cobinamide phosphate guanyltransferase, EC 2.7.1.156
   Adenosyl cobinamide phosphate + GTP + H+ → Adenosine-GDP-cobinamide + Diphosphate  (cytoplasm)
   MetaNetX MNXR356

4. Adenosylcobalamin 5-phosphate synthase, EC 3.1.3.73
   Adenosine-GDP-cobinamide + N1-(alpha-D-ribosyl)-5,6-dimethylbenzimidazole → Adenosylcobalamin + GMP + H+  (cytoplasm)
   MetaNetX MNXR81563

5. alpha-ribazole 5-phosphate phosphatase, EC 3.1.3.-
   N1-(5-Phospho-alpha-D-ribosyl)-5,6-dimethylbenzimidazole + H2O → phosphate + N1-(alpha-D-ribosyl)-5,6-dimethylbenzimidazole  (cytoplasm)
   MetaNetX MNXR4671

Subsystem: Vitamin B12 metabolism